One subsystem of 1406431.0 (lanl/friendlyNets), a genome-scale metabolic model of Massilia sp. WF1: 16 reactions and 34 genes.
The model file names no subsystems; reactions are grouped by the subsystem or pathway that their identifiers have in BiGG, VMH, KEGG or MetaCyc, so a group may be only a fragment of its pathway.

1. D-Glyceraldehyde-3-phosphate:NAD+ oxidoreductase(phosphorylating), EC 1.2.1.12, 1.2.1.59
   NAD + Phosphate + Glyceraldehyde3-phosphate <=> 1,3-Bisphospho-D-glycerate + NADH + H+  (cytosol)
   Genes: WP_047824453.1

2. ATP:3-phospho-D-glycerate 1-phosphotransferase, EC 2.7.2.3
   ATP + 3-Phosphoglycerate <=> ADP + 1,3-Bisphospho-D-glycerate  (cytosol)
   Genes: WP_052234054.1

3. GTP:oxaloacetate carboxy-lyase (adding GTP;phosphoenolpyruvate-forming), EC 4.1.1.32
   Oxaloacetate + GTP => CO2 + GDP + Phosphoenolpyruvate  (cytosol)
   Genes: WP_047821237.1

4. 2-phospho-D-glycerate hydro-lyase (phosphoenolpyruvate-forming), EC 4.2.1.11
   2-Phospho-D-glycerate <=> H2O + Phosphoenolpyruvate  (cytosol)
   Genes: WP_047823737.1

5. beta-D-Glucose 6-phosphate ketol-isomerase, EC 5.3.1.9
   beta-D-Glucose 6-phosphate <=> D-fructose-6-phosphate  (cytosol)
   Genes: WP_047823555.1

6. (S)-Lactate:NAD+ oxidoreductase, EC 1.1.1.27
   NAD + L-Lactate <=> NADH + Pyruvate + H+  (cytosol)
   Genes: WP_047825465.1 or WP_047823713.1 or WP_047825742.1

7. ATP:pyruvate 2-O-phosphotransferase, EC 2.7.1.40
   ATP + Pyruvate => ADP + Phosphoenolpyruvate + H+  (cytosol)
   Genes: WP_047825026.1 or WP_047822735.1 or WP_052234055.1

8. pyruvate:thiamin diphosphate acetaldehydetransferase (decarboxylating), EC 1.2.4.1, 2.2.1.6, 4.1.1.1
   Pyruvate + TPP + H+ => 2-Hydroxyethyl-ThPP + CO2  (cytosol)
   Genes: WP_047826308.1 and WP_047826309.1

9. D-glyceraldehyde-3-phosphate aldose-ketose-isomerase, EC 5.3.1.1
   Glyceraldehyde3-phosphate <=> Glycerone-phosphate  (cytosol)
   Genes: WP_082439700.1

10. 2-Phospho-D-glycerate 2,3-phosphomutase, EC 5.4.2.1, 5.4.2.11, 5.4.2.12
   2-Phospho-D-glycerate <=> 3-Phosphoglycerate  (cytosol)
   Genes: WP_052234208.1

11. Ethanol:NAD+ oxidoreductase, EC 1.1.1.1, 1.1.1.71
   Ethanol + NAD <=> NADH + H+ + Acetaldehyde  (cytosol)
   Genes: WP_229411164.1 or WP_047826165.1 or WP_052233239.1 or WP_052234355.1

12. Acetaldehyde:NAD+ oxidoreductase, EC 1.2.1.3, 1.2.1.5
   H2O + NAD + Acetaldehyde => NADH + Acetate + 2 H+  (cytosol)
   Genes: WP_047826818.1 or WP_047822328.1 or WP_047824510.1 or WP_047822381.1 or WP_047824592.1 or WP_047825809.1 or WP_047824927.1

13. Acetate:CoA ligase (AMP-forming), EC 6.2.1.1
   ATP + CoA + Acetate => PPi + AMP + Acetyl-CoA + H+  (cytosol)
   Genes: WP_047825995.1 or WP_229411271.1 or WP_047824323.1

14. Acetaldehyde:NADP+ oxidoreductase, EC 1.2.1.3, 1.2.1.4, 1.2.1.5
   H2O + NADP + Acetaldehyde <=> NADPH + Acetate + 2 H+  (cytosol)
   Genes: WP_047826225.1

15. alpha-D-Glucose 1-phosphate 1,6-phosphomutase, EC 5.4.2.2, 5.4.2.5
   Glucose-1-phosphate <=> D-glucose-6-phosphate  (cytosol)
   Genes: WP_052233232.1 or WP_047821719.1

16. D-glucose 1-epimerase, EC 5.1.3.3
   D-Glucose <=> beta-D-Glucose  (cytosol)
   Genes: WP_047824254.1 or WP_109370421.1

Subsystem: Glycolysis / Gluconeogenesis